Path2Models BMID000000140858: Nitrogen metabolism
Organism: Schizosaccharomyces pombe (strain 972 / ATCC 24843)
7 reactions and 6 genes.
The model assigns no subsystems; reactions are grouped by the KEGG pathway of their KEGG reaction, so a group may be only a fragment of its pathway. Arrows are two-way because the pipeline did not curate directions.

1. L-Glutamate:ammonia ligase (ADP-forming) (MNXR32767_i), EC 6.3.1.2
   H(+) + L-glutamine zwitterion + ADP + phosphate <=> NH4(+) + ATP + L-glutamate  (intracellular)
   Genes: gln1

2. L-Glutamate:NADP+ oxidoreductase (transaminating) (MNXR31609_i), EC 1.4.1.13
   H(+) + 2-oxoglutarate + L-glutamine zwitterion + NADPH <=> NADP(+) + 2 L-glutamate  (intracellular)
   Genes: glt1 or gdh2 or gdh1

3. L-glutamate:NAD+ oxidoreductase (transaminating) (MNXR31608_i), EC 1.4.1.14
   H(+) + NADH(2-) + 2-oxoglutarate + L-glutamine zwitterion <=> NAD(+) + 2 L-glutamate  (intracellular)
   Genes: glt1 or gdh2 or gdh1

4. L-glutamate:NAD+ oxidoreductase (deaminating) (MNXR32818_i), EC 1.4.1.2, 1.4.1.3, 1.4.1.4
   H2O + NAD(+) + L-glutamate <=> H(+) + NADH(2-) + NH4(+) + 2-oxoglutarate  (intracellular)
   Genes: gdh2 or gdh1 or glt1

5. L-Glutamate:NADP+ oxidoreductase (deaminating) (MNXR33333_i), EC 1.4.1.13, 1.4.1.2, 1.4.1.3, 1.4.1.4
   H2O + NADP(+) + L-glutamate <=> H(+) + NH4(+) + 2-oxoglutarate + NADPH  (intracellular)
   Genes: gdh1 or glt1 or gdh2

6. Formamide amidohydrolase (MNXR2273_i), EC 3.5.1.49
   formamide + H2O <=> NH4(+) + formate  (intracellular)
   Genes: SPOM_SPAC869.04

7. carbonate hydro-lyase (carbon-dioxide-forming) (MNXR2856_i), EC 1.6.5.4, 4.2.1.1
   H(+) + bicarbonate <=> CO(2) + H2O  (intracellular)
   Genes: nce103